A KEGG organism pathway
Organism: Bacillus cereus ATCC 14579 (Prokaryotes > Bacteria > Bacilli > Bacillus)
Derived from the reference map by orthology, which does not show that the pathway is active here.

Reaction sequence 1:
(1) Acetyl-CoA <=> Acetyl phosphate. Acetyl-CoA + Orthophosphate <=> CoA + Acetyl phosphate (R00230, EC 2.3.1.8). Catalysed by phosphate acetyltransferase: BC5387.
(2) Acetyl phosphate <=> Acetate. ATP + Acetate <=> ADP + Acetyl phosphate (R00315, EC 2.7.2.1). Catalysed by acetate kinase: BC4637.

Reaction sequence 2 (genes listed for only part of it):
(1) Acetyl-CoA => Pyruvate. 2 Reduced ferredoxin + Acetyl-CoA + CO2 + 2 H+ <=> 2 Oxidized ferredoxin + Pyruvate + CoA (R01196, EC 1.2.7.11). Catalysed by 2-oxoglutarate/2-oxoacid ferredoxin oxidoreductase subunit alpha: BC3774; 2-oxoglutarate/2-oxoacid ferredoxin oxidoreductase subunit beta: BC3773.
(2) Pyruvate => Phosphoenolpyruvate. Reaction R00199 or R00206. No gene is listed for this step.
(3) Phosphoenolpyruvate => Oxaloacetate. Reaction R00345. No gene is listed for this step.
- Alternative to steps 2-3: Pyruvate => Oxaloacetate. ATP + Pyruvate + HCO3- <=> ADP + Orthophosphate + Oxaloacetate (R00344, EC 6.4.1.1). Catalysed by pyruvate carboxylase: BC3947.
(4) Oxaloacetate => (S)-Malate. (S)-Malate + NAD+ <=> Oxaloacetate + NADH + H+ (R00342, EC 1.1.1.37). Catalysed by malate dehydrogenase: BC4592.
(5) (S)-Malate <=> Fumarate. (S)-Malate <=> Fumarate + H2O (R01082, EC 4.2.1.2). Catalysed by fumarate hydratase, class I: BC0466; fumarate hydratase, class II: BC1712.
(6) Fumarate <=> Succinate. Quinone + Succinate <=> Hydroquinone + Fumarate (R02164, EC 1.3.5.1). Catalysed by succinate dehydrogenase flavoprotein subunit: BC4517; succinate dehydrogenase iron-sulfur subunit: BC4516; succinate dehydrogenase cytochrome b subunit: BC4518.
(7) Succinate => Succinyl-CoA. ATP + Succinate + CoA <=> ADP + Orthophosphate + Succinyl-CoA (R00405, EC 6.2.1.5). Catalysed by succinyl-CoA synthetase alpha subunit: BC3833; succinyl-CoA synthetase beta subunit: BC3834.
(8) Succinyl-CoA => 2-Oxoglutarate. 2 Reduced ferredoxin + Succinyl-CoA + CO2 + 2 H+ <=> 2 Oxidized ferredoxin + 2-Oxoglutarate + CoA (R01197, EC 1.2.7.11, 1.2.7.3). Catalysed by 2-oxoglutarate/2-oxoacid ferredoxin oxidoreductase subunit alpha: BC3774; 2-oxoglutarate/2-oxoacid ferredoxin oxidoreductase subunit beta: BC3773.
(9) 2-Oxoglutarate => Isocitrate. Isocitrate + NADP+ <=> 2-Oxoglutarate + CO2 + NADPH + H+ (R00267, EC 1.1.1.42). Catalysed by isocitrate dehydrogenase: BC4593.
(10) Isocitrate => cis-Aconitate. Isocitrate <=> cis-Aconitate + H2O (R01900, EC 4.2.1.3). Catalysed by aconitate hydratase A / 2-methylisocitrate dehydratase: BC3616.
(11) cis-Aconitate => Citrate. Citrate <=> cis-Aconitate + H2O (R01325, EC 4.2.1.3). Catalysed by aconitate hydratase A / 2-methylisocitrate dehydratase: BC3616.
(12) Citrate => (3S)-Citryl-CoA. Reaction R01322. No gene is listed for this step.
(13) (3S)-Citryl-CoA => Oxaloacetate + Acetyl-CoA. Reaction R00354. No gene is listed for this step.

Further reactions:
- Acetyl-CoA => Malonyl-CoA. ATP + Acetyl-CoA + HCO3- <=> ADP + Orthophosphate + Malonyl-CoA (R00742, EC 6.4.1.2). Catalysed by acetyl-CoA carboxylase, biotin carboxylase subunit: BC2484, BC4183; acetyl-CoA carboxylase carboxyl transferase subunit alpha: BC4601; acetyl-CoA carboxylase carboxyl transferase subunit beta: BC4602; acetyl-CoA carboxylase biotin carboxyl carrier protein: BC2485, BC4184.
- (S)-Methylmalonyl-CoA => (R)-Methylmalonyl-CoA. (R)-Methylmalonyl-CoA <=> (S)-Methylmalonyl-CoA (R02765, EC 5.1.99.1). Catalysed by methylmalonyl-CoA/ethylmalonyl-CoA epimerase: BC1837.
- Acetoacetyl-CoA => Acetyl-CoA. 2 Acetyl-CoA <=> CoA + Acetoacetyl-CoA (R00238, EC 2.3.1.9). Catalysed by acetyl-CoA C-acetyltransferase: BC3627, BC4023, BC5344.
- Formate + Tetrahydrofolate => 10-Formyltetrahydrofolate. Tetrahydrofolate + Formate + ATP <=> ADP + Orthophosphate + 10-Formyltetrahydrofolate (R00943, EC 6.3.4.3). Catalysed by formate--tetrahydrofolate ligase: BC2101.
- 10-Formyltetrahydrofolate => 5,10-Methenyltetrahydrofolate. 5,10-Methenyltetrahydrofolate + H2O <=> 10-Formyltetrahydrofolate + H+ (R01655, EC 3.5.4.9). Catalysed by methylenetetrahydrofolate dehydrogenase (NADP+) / methenyltetrahydrofolate cyclohydrolase: BC4180.
- 5,10-Methenyltetrahydrofolate => 5,10-Methylenetetrahydrofolate. 5,10-Methylenetetrahydrofolate + NADP+ <=> 5,10-Methenyltetrahydrofolate + NADPH (R01220, EC 1.5.1.5). Catalysed by methylenetetrahydrofolate dehydrogenase (NADP+) / methenyltetrahydrofolate cyclohydrolase: BC4180.

Other genes on the map:
- BC2489: Acetyl-coenzyme
- BC4645: Acetyl-coenzyme
- BC4659: Acetyl-coenzyme

This pathway is Carbon fixation pathways in prokaryotes - Bacillus cereus ATCC 14579.
KEGG pathway bce00720
Class: Metabolism > Energy metabolism

Carbon fixation is an important pathway for autotrophs living in various environments. Plants and cyanobacteria fix CO2 as organic compounds using solar energy mainly by the reductive pentose phosphate cycle (also called Calvin cycle, Calvin-Benson cycle, or Calvin-Benson-Bassham cycle). There are, at least, five additional carbon fixation pathways known to exist in autotrophic bacteria and archaea, which differ in reducing compounds, energy source, and oxygen sensitivity of enzymes. (i) The reductive citric acid cycle (Arnon-Buchanan cycle) is found in microaerophiles and anaerobes, such as green sulfur bacteria. In one complete turn of this cycle, four molecules of CO2 are fixed by the enzymes that are sensitive to oxygen, resulting in the production of one molecule of oxaloacetate, which is itself an intermediate of the cycle. (ii) The reductive acetyl-CoA pathway (Wood-Ljungdahl pathway) is found in strictly anaerobic bacteria and archaea (Proteobacteria, Planctomycetes, Spirochaetes, and Euryarchaeota), some of which are methane-forming. A bifunctional enzyme, carbon monoxide dehydrogenase/acetyl-CoA synthase, catalyzes the reactions from CO2 to CO and from CO2 to a methyl group, and then to generate acetyl-CoA. (iii) The 3-hydroxypropionate bicycle is found in some green non-sulphur bacteria of the family Chloroflexaceae. In one complete turn of this bicycle, three molecules of bicarbonate are converted into one molecule of pyruvate. In addition, this bicycle provides the secondary benefit of useful intermediates for biosynthesis: acetyl-CoA, glyoxylate, and succinyl-CoA. (iv) The hydroxypropionate-hydroxybutyrate cycle is found in aerobic Crenarchaeota, Acidianus, Metallosphaera, and Sulfolobales. Some of the intermediates and the carboxylation reactions are the same as in the 3-hydroxypropionate bicycle. One complete turn of this cycle generates two molecules of acetyl-CoA, one of which is reutilized in the the cycle and the other is removed for cell material biosynthesis. (v) The dicarboxylate-hydroxybutyrate cycle was named after its intermediates: succinate (a kind of dicarboxylate) and hydroxybutyrate. This cycle has been found only in Ignicoccus hospitals, a strictly anaerobic hyperthermophilic archaea. Recent genome study suggests that this cycle may exist in Desulfurococcales (to which Ignicoccus belongs) and Thermoproteales (a taxon close to the origin of archaea). The first half of the cycle, from acetyl-CoA to succinate-CoA, corresponds to the reductive citric acid cycle and the latter half of the cycle, from succinate-CoA to two molecules of acetyl-CoA, corresponds to the hydroxypropionate-hydroxybutyrate cycle.

Modules complete in this genome:
- Phosphate acetyltransferase-acetate kinase pathway, acetyl-CoA => acetate (M00579)
